One subsystem of blankName (bsc-life/mteapy), a genome-scale metabolic model of Homo sapiens: 36 reactions and 23 genes.

1. MAR01945, EC 1.14.99.9
   H+ + NADPH + O2 + pregnenolone -> 17alpha-hydroxypregnenolone + H2O + NADP+  (endoplasmic reticulum)
   Genes: CYP17A1

2. MAR01960, EC 1.14.99.-
   17alpha-hydroxypregnenolone + NADPH + O2 <-> acetate + dehydroepiandrosterone + H2O + NADP+  (endoplasmic reticulum)
   Genes: CYP17A1 or BCO2
   Evidence: PMID 7578007, 10049998, 7578007, 10049998

3. dehydroepiandrosterone:NAD+ oxidoreductase, EC 1.1.1.145
   dehydroepiandrosterone + NAD+ -> 5-androstene-3,17-dione + H+ + NADH  (endoplasmic reticulum)
   Genes: HSD3B1 or HSD3B2

4. MAR01971, EC 5.3.3.1
   5-androstene-3,17-dione + H+ + NAD+ -> 4-androstene-3,17-dione + NADH  (endoplasmic reticulum)
   Genes: HSD3B1 or HSD3B2
   Evidence: PMID 2243100, 9536209

5. testosterone:NADP+ 17-oxidoreductase, EC 1.1.1.62, 1.1.1.64
   4-androstene-3,17-dione + H+ + NADPH -> NADP+ + testosterone  (endoplasmic reticulum)
   Genes: HSD17B6 or HSD17B2 or HSD17B1 or HSD17B3 or HSD17B7 or HSD17B12 or AKR1C3 or HSD17B11 or HSD17B8
   Evidence: PMID 10049998

6. dihydrotestosterone:NADP+ delta4-oxidoreductase, EC 1.3.1.22
   H+ + NADPH + testosterone -> 5-alpha-dihydrotestosterone + NADP+  (endoplasmic reticulum)
   Genes: SRD5A3 or SRD5A1 or SRD5A2
   Evidence: PMID 2339109, 1944596, 9208814, 17986282, 9536209

7. MAR02024, EC 1.1.1.145
   5-alpha-dihydrotestosterone + NADH <-> androstenediol + H+ + NAD+  (endoplasmic reticulum)
   Genes: HSD3B1 or HSD3B2
   Evidence: PMID 11134149, 10487690

8. Steryl-Sulfatase, EC 3.1.6.2
   5-alpha-dihydrotestosterone + H+ + sulfate <-> H2O + 5alpha-dihydrotestosterone-sulfate  (endoplasmic reticulum)
   Genes: STS
   Evidence: PMID 11886493

9. 5alpha-androstane-3,17-dione:NADP+ delta4-oxidoreductase, EC 1.3.1.22
   4-androstene-3,17-dione + H+ + NADPH <-> 5alpha-androstane-3,17-dione + NADP+  (endoplasmic reticulum)
   Genes: SRD5A3 or SRD5A1 or SRD5A2

10. Androsterone:NAD+ oxidoreductase, EC 1.1.1.209, 1.1.1.213, 1.1.1.50
   5alpha-androstane-3,17-dione + H+ + NADH -> androsterone + NAD+  (endoplasmic reticulum)
   Genes: AKR1C2 or AKR1C1 or AKR1C3 or AKR1C4

11. Steryl-Sulfatase, EC 3.1.6.2
   androsterone + H+ + sulfate <-> H2O + androsterone sulfate  (endoplasmic reticulum)
   Genes: STS
   Evidence: PMID 2969800

12. Androsterone:NADP+ oxidoreductase, EC 1.1.1.209, 1.1.1.213, 1.1.1.50
   5alpha-androstane-3,17-dione + H+ + NADPH -> androsterone + NADP+  (endoplasmic reticulum)
   Genes: AKR1C2 or AKR1C1 or AKR1C3 or AKR1C4

13. MAR02020, EC 3.1.6.2
   androsterone sulfate + H2O <-> androsterone + H+ + sulfate  (cytosol)
   Genes: STS
   Evidence: PMID 2969800

14. MAR02025, EC 3.1.6.2
   5-alpha-dihydrotestosterone + H+ + sulfate <-> 5alpha-dihydrotestosterone-sulfate + H2O  (cytosol)
   Genes: STS
   Evidence: PMID 11886493

15. 3Beta-Hydroxy-Delta5-Steroid Dehydrogenase, EC 1.1.1.145
   H+ + NAD+ + androstenediol <-> NADH + 5-alpha-dihydrotestosterone  (mitochondria)
   Genes: HSD3B1 or HSD3B2
   Evidence: PMID 10487690, 11134149

16. Steryl-Sulfatase, EC 3.1.6.2
   H+ + sulfate + 5-alpha-dihydrotestosterone <-> H2O + 5alpha-dihydrotestosterone-sulfate  (lysosome)
   Genes: STS
   Evidence: PMID 11886493

17. Steryl-Sulfatase, EC 3.1.6.2
   H+ + sulfate + androsterone <-> H2O + androsterone sulfate  (lysosome)
   Genes: STS
   Evidence: PMID 2969800

18. MAR01944, EC 1.14.99.9
   H+ + NADPH + O2 + pregnenolone -> 17alpha-hydroxypregnenolone + H2O + NADP+  (cytosol)
   Genes: CYP17A1
   Evidence: PMID 10406467

19. MAR01958, EC 4.1.2.30
   17alpha-hydroxypregnenolone + 2 H+ + 2 NADPH + O2 -> acetaldehyde + dehydroepiandrosterone + 2 H2O + 2 NADP+  (cytosol)
   Genes: CYP17A1
   Evidence: PMID 10406467, 9536209

20. dehydroepiandrosterone:NAD+ oxidoreductase, EC 1.1.1.145
   dehydroepiandrosterone + NAD+ -> 5-androstene-3,17-dione + H+ + NADH  (cytosol)
   Genes: HSD3B1 or HSD3B2

21. MAR01970, EC 5.3.3.1
   5-androstene-3,17-dione + H+ + NAD+ -> 4-androstene-3,17-dione + NADH  (cytosol)
   Genes: HSD3B1 or HSD3B2
   Evidence: PMID 2243100, 9536209

22. testosterone:NADP+ 17-oxidoreductase, EC 1.1.1.62, 1.1.1.64
   4-androstene-3,17-dione + H+ + NADPH -> NADP+ + testosterone  (cytosol)
   Genes: HSD17B6 or HSD17B2 or HSD17B1 or HSD17B3 or HSD17B7 or HSD17B12 or AKR1C3 or HSD17B11 or HSD17B8
   Evidence: PMID 2197970, 8547185, 8075637, 9536209, 10049998

23. dihydrotestosterone:NADP+ delta4-oxidoreductase, EC 1.3.1.22
   H+ + NADPH + testosterone -> 5-alpha-dihydrotestosterone + NADP+  (cytosol)
   Genes: SRD5A3 or SRD5A1 or SRD5A2
   Evidence: PMID 2339109, 1944596, 9208814, 17986282, 9536209

24. 3beta-Hydroxysteroid:NADP+ oxidoreductase, EC 1.1.1.50
   5-alpha-dihydrotestosterone + H+ + NADPH <-> 5alpha-androstane-3alpha,17beta-diol + NADP+  (cytosol)
   Genes: AKR1C4
   Evidence: PMID 11134149, 10487690

25. MAR02022, EC 1.1.1.145
   5-alpha-dihydrotestosterone + NADH <-> androstenediol + H+ + NAD+  (cytosol)
   Genes: HSD3B1 or HSD3B2
   Evidence: PMID 11134149, 10487690

26. 5alpha-androstane-3,17-dione:NADP+ delta4-oxidoreductase, EC 1.3.1.3, 1.3.99.6
   4-androstene-3,17-dione + H+ + NADPH <-> 5alpha-androstane-3,17-dione + NADP+  (cytosol)
   Genes: AKR1D1

27. Androsterone:NAD+ oxidoreductase, EC 1.1.1.209, 1.1.1.213, 1.1.1.50
   5alpha-androstane-3,17-dione + H+ + NADH -> androsterone + NAD+  (cytosol)
   Genes: AKR1C2 or AKR1C1 or AKR1C3 or AKR1C4

28. Androsterone:NADP+ oxidoreductase, EC 1.1.1.209, 1.1.1.213, 1.1.1.50
   5alpha-androstane-3,17-dione + H+ + NADPH -> androsterone + NADP+  (cytosol)
   Genes: AKR1C2 or AKR1C1 or AKR1C3 or AKR1C4

29. 3'-phosphoadenylylsulfate:alcohol sulfotransferase, EC 2.8.2.4
   dehydroepiandrosterone + PAPS -> dehydroepiandrosterone sulfate + H+ + PAP  (cytosol)
   Genes: SULT1E1
   Evidence: PMID 7589785, 10049998

30. MAR01959, EC 1.14.99.-
   17alpha-hydroxypregnenolone + NADPH + O2 -> acetate + dehydroepiandrosterone + H2O + NADP+  (cytosol)
   Genes: CYP17A1 or BCO2
   Evidence: PMID 7578007, 10049998, 7578007, 10049998

31. MAR01962, EC 2.8.2.2
   17alpha-hydroxypregnenolone + PAPS -> 17alpha-hydroxypregnenolone sulfate + H+ + PAP  (cytosol)
   Genes: SULT2B1
   Evidence: PMID 1606923, 10049998

32. MAR01963, EC 3.1.6.2
   17alpha-hydroxypregnenolone sulfate + H2O -> 17alpha-hydroxypregnenolone + H+ + sulfate  (cytosol)
   Genes: STS
   Evidence: PMID 1606923, 10049998

33. 17alpha-Hydroxypregnenolone:NAD+ 3-oxidoreductase, EC 1.1.1.145
   17alpha-hydroxypregnenolone + NAD+ -> H+ + NADH + pregn-5-ene-3,20-dione-17-ol  (cytosol)
   Genes: HSD3B1 or HSD3B2
   Evidence: PMID 2243100, 2770297, 1944309, 12832414

34. MAR01983, EC 5.3.3.1
   pregn-5-ene-3,20-dione-17-ol -> 17alpha-hydroxyprogesterone  (cytosol)
   Genes: HSD3B1 or HSD3B2
   Evidence: PMID 2243100

35. 3'-phosphoadenylyl-sulfate:pregnenolone sulfotransferase, EC 2.8.2.2
   PAPS + pregnenolone -> H+ + PAP + pregnenolone sulfate  (cytosol)
   Genes: SULT2B1

36. Pregnenolone-sulfate sulfohydrolase, EC 3.1.6.2
   H2O + pregnenolone sulfate -> H+ + pregnenolone + sulfate  (cytosol)
   Genes: STS
   Evidence: PMID 10049998, 1606923

Subsystem: Androgen metabolism